One subsystem of I3M07 (sirno/misosoup), a genome-scale metabolic model of an organism or community that the file does not name: 3 reactions and 5 genes.
The model file names no subsystems; reactions are grouped by the subsystem or pathway that their identifiers have in BiGG, VMH, KEGG or MetaCyc, so a group may be only a fragment of its pathway.

reaction | equation | compartment | EC | gene rule | PMID
Alcohol dehydrogenase  glycerol  NADP | D-Glyceraldehyde + H+ + NADPH → Glycerol + NADP+ | cytosol | 1.1.1.72 | SEED_fig_6666666_304750_peg_1523 or SEED_fig_6666666_304750_peg_3223 | -
Dihydroxyacetone kinase | ATP + Dihydroxyacetone → ADP + Dihydroxyacetone phosphate + H+ | cytosol | 2.7.1.29 | SEED_fig_6666666_304750_peg_3122 | -
D-Glyceraldehyde dehydrogenase | D-Glyceraldehyde + H2O + NAD+ → (R)-Glycerate + 2 H+ + NADH | cytosol | 1.2.1.3 | SEED_fig_6666666_304750_peg_104 or SEED_fig_6666666_304750_peg_283 | -

Subsystem: Glycerolipid metabolism